One subsystem of . (ModelSEED/MicrobiomeNotebooks), a genome-scale metabolic model of Slackia heliotrinireducens DSM 20476: 6 reactions and 4 genes.
The model file names no subsystems; reactions are grouped by the subsystem or pathway that their identifiers have in BiGG, VMH, KEGG or MetaCyc, so a group may be only a fragment of its pathway.

- ATP + Glucose-1-phosphate -> PPi + ADPglucose in the cytosol. ATP:alpha-D-glucose-1-phosphate adenylyltransferase (EC 2.7.7.27), encoded by LHPBBO_03360.
- H2O + Cellotriose <-> D-Glucose + CELB in the cytosol. cellotriose glucohydrolase (EC 3.2.1.74), encoded by LHPBBO_02145.
- Maltose + Maltotetraose <-> D-Glucose + Maltopentaose in the cytosol. Amylomaltase (maltotetraose) (EC 2.4.1.25, 2.4.1.8, 3.2.1.20), encoded by LHPBBO_03385.
- Maltose + Maltopentaose <-> D-Glucose + Maltohexaose in the cytosol. Amylomaltase (maltopentaose) (EC 2.4.1.25, 2.4.1.8, 3.2.1.20), encoded by LHPBBO_03385.
- Maltose + Amylotriose <-> D-Glucose + Maltotetraose in the cytosol. Amylomaltase (maltotriose) (EC 2.4.1.25, 2.4.1.8, 3.2.1.20), encoded by LHPBBO_03385.
- H2O + CELB -> 2 D-Glucose in the cytosol. cellobiose glucohydrolase (EC 3.2.1.21, 3.2.1.74), encoded by LHPBBO_03050.

Subsystem: Starch and sucrose metabolism